Folate Metabolism in Pseudomonas putida KT2440
Subsystem of Nogales2008 - Genome-scale metabolic network of Pseudomonas putida (iJN746) (ankueken/network_reduction_by_balanced_complexes), a genome-scale metabolic model of Pseudomonas putida KT2440. It holds 16 reactions and 15 genes.
The model file names no subsystems; reactions are grouped by the subsystem or pathway that their identifiers have in BiGG, VMH, KEGG or MetaCyc, so a group may be only a fragment of its pathway.

1. dihydropteroate synthase, EC 2.5.1.15
   2-Amino-4-hydroxy-6-hydroxymethyl-7,8-dihydropteridine diphosphate + 4-Aminobenzoate → Dihydropteroate + Diphosphate  (cytosol)
   Genes: PP_4717

2. dihydropteroate synthase, EC 2.5.1.15
   Dihydropteroate + Diphosphate → 2-Amino-4-hydroxy-6-hydroxymethyl-7,8-dihydropteridine diphosphate + 4-Aminobenzoate  (cytosol)
   Genes: PP_4717

3. 2-amino-4-hydroxy-6-hydroxymethyldihydropteridine diphosphokinase
   2-Amino-4-hydroxy-6-hydroxymethyl-7,8-dihydropteridine diphosphate + AMP + H+ → 2-Amino-4-hydroxy-6-hydroxymethyl-7,8-dihydropteridine + ATP  (cytosol)
   Genes: PP_4698

4. 2-amino-4-hydroxy-6-hydroxymethyldihydropteridine diphosphokinase
   2-Amino-4-hydroxy-6-hydroxymethyl-7,8-dihydropteridine + ATP → 2-Amino-4-hydroxy-6-hydroxymethyl-7,8-dihydropteridine diphosphate + AMP + H+  (cytosol)
   Genes: PP_4698

5. formyltetrahydrofolate deformylase, EC 3.5.1.10
   10-Formyltetrahydrofolate + H2O → Formate + H+ + 5,6,7,8-Tetrahydrofolate  (cytosol)
   Genes: PP_0327 or PP_1943 or PP_1367

6. formyltetrahydrofolate deformylase, EC 3.5.1.10
   Formate + H+ + 5,6,7,8-Tetrahydrofolate → 10-Formyltetrahydrofolate + H2O  (cytosol)
   Genes: PP_0327 or PP_1943 or PP_1367

7. methenyltetrahydrofolate cyclohydrolase, EC 1.5.1.15, 3.5.4.9
   10-Formyltetrahydrofolate + H+ → H2O + 5,10-Methenyltetrahydrofolate  (cytosol)
   Genes: PP_2265 or PP_1945

8. methenyltetrahydrofolate cyclohydrolase, EC 1.5.1.15, 3.5.4.9
   H2O + 5,10-Methenyltetrahydrofolate → 10-Formyltetrahydrofolate + H+  (cytosol)
   Genes: PP_2265 or PP_1945

9. methylenetetrahydrofolate dehydrogenase (NADP), EC 1.5.1.5
   5,10-Methenyltetrahydrofolate + NADPH → 5,10-Methylenetetrahydrofolate + NADP+  (cytosol)
   Genes: PP_2265 or PP_1945

10. methylenetetrahydrofolate dehydrogenase (NADP), EC 1.5.1.5
   5,10-Methylenetetrahydrofolate + NADP+ → 5,10-Methenyltetrahydrofolate + NADPH  (cytosol)
   Genes: PP_2265 or PP_1945

11. 5,10-methylenetetrahydrofolatereductase (NADPH), EC 1.5.1.20
   2 H+ + 5,10-Methylenetetrahydrofolate + NADPH → 5-Methyltetrahydrofolate + NADP+  (cytosol)
   Genes: PP_4977

12. 5,10-methylenetetrahydrofolatereductase (NADPH), EC 1.5.1.20
   5-Methyltetrahydrofolate + NADP+ → 2 H+ + 5,10-Methylenetetrahydrofolate + NADPH  (cytosol)
   Genes: PP_4977

13. Glycine Cleavage System, EC 1.4.4.2, 1.8.1.4, 2.1.2.10
   CO2 + 5,10-Methylenetetrahydrofolate + NADH + Ammonium → Glycine + NAD+ + 5,6,7,8-Tetrahydrofolate  (cytosol)
   Genes: (PP_5193 and PP_5192 and PP_5194 and PP_4187) or (PP_0986 and PP_0989 and PP_4187 and PP_0988)

14. Glycine Cleavage System, EC 1.4.4.2, 1.8.1.4, 2.1.2.10
   Glycine + NAD+ + 5,6,7,8-Tetrahydrofolate → CO2 + 5,10-Methylenetetrahydrofolate + NADH + Ammonium  (cytosol)
   Genes: (PP_5193 and PP_5192 and PP_5194 and PP_4187) or (PP_0986 and PP_0989 and PP_4187 and PP_0988)

15. Glycolaldehyde dehydrogenase, EC 1.2.1.21
   Glycolaldehyde + H2O + NAD+ → Glycolate + 2 H+ + NADH  (cytosol)

16. Glycolaldehyde dehydrogenase, EC 1.2.1.21
   Glycolate + 2 H+ + NADH → Glycolaldehyde + H2O + NAD+  (cytosol)

Genes: PP_4717, PP_0327, PP_1943, PP_1367, PP_5193, PP_5192, PP_5194, PP_4187, PP_0986, PP_0989, PP_0988, PP_4698, PP_2265, PP_1945, PP_4977